# Cardiolipin Biosynthesis CL(i-14:0/18:2(9Z,11Z)/i-20:0/25:0) (SMP0242332, PW244084)

Organism: Homo sapiens
Category: Metabolite Pathway / Metabolic

## Summary
Cardiolipin (CL) is an important component of the inner mitochondrial membrane where it constitutes about 20% of the total lipid composition. It is essential for the optimal function of numerous enzymes that are involved in mitochondrial energy metabolism (Wikipedia). Cardiolipin biosynthesis occurs mainly in the mitochondria, but there also exists an alternative synthesis route for CDP-diacylglycerol that takes place in the endoplasmic reticulum. This second route may supplement this pathway. All membrane-localized enzymes are coloured dark green in the image. First, dihydroxyacetone phosphate (or glycerone phosphate) from glycolysis is used by the cytosolic enzyme glycerol-3-phosphate dehydrogenase [NAD(+)] to synthesize sn-glycerol 3-phosphate. Second, the mitochondrial outer membrane enzyme glycerol-3-phosphate acyltransferase esterifies an acyl-group to the sn-1 position of sn-glycerol 3-phosphate to form 1-acyl-sn-glycerol 3-phosphate (lysophosphatidic acid or LPA). Third, the enzyme 1-acyl-sn-glycerol-3-phosphate acyltransferase converts LPA into phosphatidic acid (PA or 1,2-diacyl-sn-glycerol 3-phosphate) by esterifying an acyl-group to the sn-2 position of the glycerol backbone. PA is then transferred to the inner mitochondrial membrane to continue cardiolipin synthesis. Fourth, magnesium-dependent phosphatidate cytidylyltransferase catalyzes the conversion of PA into CDP-diacylglycerol. Fifth, CDP-diacylglycerol--glycerol-3-phosphate 3-phosphatidyltransferase synthesizes phosphatidylglycerophosphate (PGP). Sixth, phosphatidylglycerophosphatase and protein-tyrosine phosphatase dephosphorylates PGP to form phosphatidylglycerol (PG). Last, cardiolipin synthase catalyzes the synthesis of cardiolipin by transferring a phosphatidyl group from a second CDP-diacylglycerol to PG. It requires a divalent metal cation cofactor.

## Proteins
Glycerol-3-phosphate dehydrogenase [NAD(+)], cytoplasmic (GPD1, P21695); 1-Acyl-sn-glycerol-3-phosphate acyltransferase epsilon (AGPAT5, Q9NUQ2); Phosphatidate cytidylyltransferase 2 (CDS2, O95674); CDP-diacylglycerol--glycerol-3-phosphate 3-phosphatidyltransferase, mitochondrial (PGS1, Q32NB8); Phosphatidylglycerophosphatase and protein-tyrosine phosphatase 1 (PTPMT1, Q8WUK0); Cardiolipin synthase (CRLS1, Q9UJA2); Glycerol-3-phosphate acyltransferase

## Genes in the diagram
GPAM

## Metabolites
(9Z,11Z)-Octadecadienoyl-CoA; CDP-DG(i-14:0/18:2(9Z,11Z)); Coenzyme A; Cytidine monophosphate; Cytidine triphosphate; Dihydroxyacetone phosphate; Glycerol 3-phosphate; Hydrogen Ion; Isotetradecanoyl-CoA; LysoPA(i-14:0/0:0); NAD; NADH; PG(16:0/16:0); Phosphate; Pyrophosphate; Water

## Reactions among these elements
1. Dihydroxyacetone phosphate + NADH => Glycerol 3-phosphate + NAD; enzyme: Glycerol-3-phosphate dehydrogenase [NAD(+)], cytoplasmic (GPD1)
2. Isotetradecanoyl-CoA + Glycerol 3-phosphate => Coenzyme A + LysoPA(i-14:0/0:0); enzyme: Glycerol-3-phosphate acyltransferase (GPAM)

## References
PMID 16678169, PMID 21173190, PMID 22409430, PMID 18238778, PMID 24549054, PMID 7772607, PMID 14702039, PMID 17974005